One subsystem of AGORA2 Streptococcus sanguinis SK678, a genome-scale metabolic model of Streptococcus sanguinis SK678, version 2.01: 4 reactions and 2 genes.

reaction | equation | compartment | EC | gene rule | PMID
Chloramphenicol Microbiota nitroreduction | Chloramphenicol + proton + Nicotinamide adenine dinucleotide phosphate - reduced <=> Water + Nicotinamide adenine dinucleotide phosphate + Nitrosochloramphenicol | cytosol | - | 888819.3.1354.peg | -
Clonazepam Microbiota nitroreduction | Clonazepam + 3 proton + 3 Nicotinamide adenine dinucleotide phosphate - reduced <=> 7-Aminoclonazepam + 2 Water + 3 Nicotinamide adenine dinucleotide phosphate | cytosol | - | 888819.3.1354.peg | -
Cytidine Deaminase (Gemcitabine) | Gemcitabine + Water + proton => 2,2-Difluorodeoxyuridine + Ammonium | cytosol | - | 888819.3.1132.peg | -
Nitrazepam Microbiota nitroreduction | 3 proton + 3 Nicotinamide adenine dinucleotide phosphate - reduced + Nitrazepam, Benzalin, Neozepam <=> 7-Amino Nitrozepam + 2 Water + 3 Nicotinamide adenine dinucleotide phosphate | cytosol | - | 888819.3.1354.peg | -

Genes: 888819.3.1354.peg, 888819.3.1132.peg

Subsystem: Drug metabolism